Riboflavin metabolism in Wolinella succinogenes DSM 1740
Subsystem of 273121.8 (emmamglass/PATHGENN), a genome-scale metabolic model of Wolinella succinogenes DSM 1740. It holds 9 reactions and 7 genes.
The model file names no subsystems; reactions are grouped by the subsystem or pathway that their identifiers have in BiGG, VMH, KEGG or MetaCyc, so a group may be only a fragment of its pathway.
Gene identifiers with a prefix, such as wsu:WS2019, appear to be sequence matches in KEGG and can belong to other species.

1. 5-Amino-6-(5-Phosphoribitylamino)Uracil:Nadp+ 1'-Oxidoreductase (rxn33143_c), EC 1.1.1.193
   5-Amino-6--5-phosphoribitylaminouracil + NADP ⇌ NADPH + H+ + 5-Amino-6--5-phosphoribosylaminouracil  (cytosol)
   Genes: wsu:WS2019

2. 3,4-Dihydroxy-2-butanone 4-phosphate synthase (rxn32814_c), EC 4.1.99.12
   D-Ribulose5-phosphate → 3-4-dihydroxy-2-butanone4-phosphate + Formate + H+  (cytosol)
   Genes: wsu:WS1222

3. 5-amino-6-(D-ribitylamino)uracil butanedionetransferase (rxn32021_c), EC 2.5.1.78
   4--1-D-Ribitylamino-5-aminouracil + 3-4-dihydroxy-2-butanone4-phosphate → 2 H2O + Phosphate + H+ + 6-7-Dimethyl-8--1-D-ribityllumazine  (cytosol)
   Genes: wsu:WS0295

4. 6,7-Dimethyl-8-(1-D-ribityl)lumazine:6,7-dimethyl-8-(1-D-ribityl) (rxn32591_c), EC 2.5.1.9
   2 6-7-Dimethyl-8--1-D-ribityllumazine + H+ → Riboflavin + 4--1-D-Ribitylamino-5-aminouracil  (cytosol)
   Genes: wsu:WS2075

5. ATP:riboflavin 5'-phosphotransferase (rxn32424_c), EC 2.7.1.26
   ATP + Riboflavin ⇌ ADP + FMN  (cytosol)
   Genes: wsu:WS0586 or sbr:SY1_23010

6. ATP:FMN adenylyltransferase (rxn33129_c), EC 2.7.7.2
   ATP + FMN → FAD + PPi  (cytosol)
   Genes: wsu:WS0586 or sbr:SY1_23010

7. GTP 7,8-8,9-dihydrolase (diphosphate-forming) (rxn32287_c), EC 3.5.4.25
   3 H2O + GTP → PPi + Formate + 3 H+ + 2,5-Diamino-6-(5'-phosphoribosylamino)-4-pyrimidineone  (cytosol)
   Genes: wsu:WS1222 or wsu:WS1194

8. 2,5-Diamino-6-hydroxy-4-(5-phosphoribosylamino)-pyrimidine 2-aminohydrolase (rxn32932_c), EC 3.5.4.26
   2,5-Diamino-6-(5'-phosphoribosylamino)-4-pyrimidineone + H2O + H+ → 5-Amino-6--5-phosphoribosylaminouracil + NH3  (cytosol)
   Genes: wsu:WS2019

9. pyrimidine phosphatase (rxn05039_c), EC 3.1.3.-, 3.1.3.104
   H2O + 5-Amino-6--5-phosphoribitylaminouracil → Phosphate + 4--1-D-Ribitylamino-5-aminouracil  (cytosol)